Arachidonic acid metabolism in an organism or community that the file does not name
Subsystem of Model Exported from COBRA Toolbox (davinsaviro/21soilGEMs), a genome-scale metabolic model of an organism or community that the file does not name. It holds 7 reactions and 3 genes.

1. (7E,9E,11Z,14Z)-(5S,6S)-5,6-Epoxyicosa-7,9,11,14-tetraenoate hydrolase (R03057)
   H2O + Leukotriene A4 <=> Leukotriene B4  (cytoplasm)
   Genes: Cau_ji_chr_1210
   Note: Included by getKEGGModelForOrganism (using HMMs)

2. Glutathione: 5-HPETE oxidoreductase (R07034)
   2 Glutathione + 5(S)-HPETE => H2O + Glutathione disulfide + 5(S)-HETE  (cytoplasm)
   Genes: Cau_ji_chr_2405
   Note: Included by getKEGGModelForOrganism (using HMMs)

3. Glutathione: 15-HPETE oxidoreductase (R07035)
   2 Glutathione + 15(S)-HPETE => H2O + Glutathione disulfide + (15S)-15-Hydroxy-5,8,11-cis-13-trans-eicosatetraenoate  (cytoplasm)
   Genes: Cau_ji_chr_2405
   Note: Included by getKEGGModelForOrganism (using HMMs)

4. 14,15-EET hydrolase (R07108)
   H2O + 14,15-EET <=> 14,15-DHET  (cytoplasm)
   Genes: Cau_ji_chr_2914
   Note: Included by getKEGGModelForOrganism (using HMMs)

5. 11,12-EET hydrolase (R07109)
   H2O + 11,12-EET <=> 11,12-DHET  (cytoplasm)
   Genes: Cau_ji_chr_2914
   Note: Included by getKEGGModelForOrganism (using HMMs)

6. 8,9-EET hydrolase (R07110)
   H2O + 8,9-EET <=> 8,9-DHET  (cytoplasm)
   Genes: Cau_ji_chr_2914
   Note: Included by getKEGGModelForOrganism (using HMMs)

7. 5,6-EET hydrolase (R07111)
   H2O + 5,6-EET <=> 5,6-DHET  (cytoplasm)
   Genes: Cau_ji_chr_2914
   Note: Included by getKEGGModelForOrganism (using HMMs)